GCF_001423465 (apachecolab/GEM-Generation-Pipeline): Alternate Carbon and Nitrogen source, Amines and Polyamines Metabolism
Organism: an organism or community that the file does not name
24 reactions and 28 genes.
The model file names no subsystems; reactions are grouped by the subsystem or pathway that their identifiers have in BiGG, VMH, KEGG or MetaCyc, so a group may be only a fragment of its pathway.

1. Betaine-aldehyde dehydrogenase, EC 1.2.1.8
   Betaine aldehyde + H2O + NADP+ → Glycine betaine + 2 H+ + NADPH  (cytosol)
   Genes: WP_056844668.1
   Rhea 30067, 30068; KEGG R02566; MetaNetX MNXR96238

2. Glycine betaine demethylase
   Glycine betaine + H2O + O2 → N,N-Dimethylglycine + Formaldehyde + Hydrogen peroxide  (cytosol)
   Genes: WP_056844653.1 and WP_056844654.1

3. Dimethylglycine dehydrogenase
   N,N-Dimethylglycine + H2O + NAD+ ⇌ Formaldehyde + H+ + NADH + Sarcosine  (cytosol)
   Genes: WP_049861377.1 and WP_056844648.1

4. Sarcosine oxidase  tetrahydrofolate dependent
   O2 + Sarcosine + 5,6,7,8-Tetrahydrofolate → Glycine + Hydrogen peroxide + 5,10-Methylenetetrahydrofolate  (cytosol)
   Genes: WP_043191317.1 and WP_049861776.1 and WP_056844421.1 and WP_056844422.1

5. CHOLINE-SULFATASE-RXN, EC 3.1.6.6
   Choline sulfate + H2O → Choline + H+ + Sulfate  (cytosol)
   Genes: WP_056844864.1
   Rhea 20820, 20821; KEGG R01028; MetaNetX MNXR96704

6. Carnitine 3 dehydrogenase
   L-Carnitine + NAD+ → 3 dehydrocarnitine + H+ + NADH  (cytosol)
   Genes: WP_056844661.1

7. 3 oxoacid CoA transferase  Succinyl CoA dehydrocarnitine
   3 dehydrocarnitine + Succinyl-CoA → 3 dehydrocarnitine coenzyme A + Succinate  (cytosol)
   Genes: WP_049860137.1 and WP_049860138.1

8. Glycine betaine CoA C acetyltransferase
   CoA + 3 dehydrocarnitine coenzyme A ⇌ Acetyl-CoA + Glycine betaine coenzyme A  (cytosol)
   Genes: WP_056842505.1 or WP_056844660.1

9. Glycine betaine CoA thioesterase
   Glycine betaine coenzyme A + H2O → CoA + Glycine betaine + H+  (cytosol)
   Genes: WP_056844662.1

10. Creatinine iminohydrolase
   Creatinine + H2O + H+ → N Methylhydantoin + Ammonium  (cytosol)
   Genes: WP_056842733.1

11. N methylhydantoinase  ATP hydrolysing
   ATP + 2 H2O + N Methylhydantoin → N Carbamoylsarcosine + ADP + 2 H+ + Phosphate  (cytosol)

12. N carbamoylsarcosine amidohydrolase
   N Carbamoylsarcosine + H2O + 2 H+ → CO2 + Ammonium + Sarcosine  (cytosol)
   Genes: WP_056844753.1

13. Putrescine Transaminase  pyruvate
   Putrescine + Pyruvate → 4-Aminobutanal + L-Alanine  (cytosol)
   Genes: WP_056844716.1

14. Gamma glutamyl delta amino valeric acid hydrolase
   Gamma glutamyl gamma delta Aminovalerate acid + H2O → 5-Aminopentanoate + L-Glutamate  (cytosol)
   Genes: WP_056843744.1

15. Gamma glutamyl cadaverine synthase
   1,5-Diaminopentane + ATP + L-Glutamate → ADP + Gamma glutamyl cadaverine synthase + H+ + Phosphate  (cytosol)
   Genes: WP_043192283.1 or WP_056844717.1 or WP_177327936.1

16. Gamma glutamyl cadaverine oxidase
   Gamma glutamyl cadaverine synthase + H2O + O2 → Gamma glutamyl delta Aminopentanal + Hydrogen peroxide + Ammonium  (cytosol)
   Genes: WP_056842659.1 or WP_056842729.1 or WP_056844548.1 or WP_056844785.1

17. Gamma glutamyl delta aminovalerate dehydrogenase
   Gamma glutamyl delta Aminopentanal + H2O + NAD+ ⇌ Gamma glutamyl gamma delta Aminovalerate acid + 2 H+ + NADH  (cytosol)
   Genes: WP_056844788.1

18. Gamma glutamyl diaminopropane synthase
   1 3 Diaminopropane + ATP + L-Glutamate → ADP + Gamma glutamyl diaminopropane + H+ + Phosphate  (cytosol)
   Genes: WP_043192283.1 or WP_056844717.1 or WP_177327936.1

19. Gamma glutamyl diaminopropane oxidase
   Gamma glutamyl diaminopropane + H2O + O2 → Gamma glutamyl beta Aminopropion aldehyde + Hydrogen peroxide + Ammonium  (cytosol)
   Genes: WP_056842659.1

20. Gamma glutamyl beta aminopropionate dehydrogenase
   Gamma glutamyl beta Aminopropion aldehyde + H2O + NAD+ ⇌ Gamma glutamyl gamma beta Aminopropionate + 2 H+ + NADH  (cytosol)
   Genes: WP_056844788.1

21. Gamma glutamyl beta aminopropionic acid hydrolase
   Gamma glutamyl gamma beta Aminopropionate + H2O → Beta-Alanine + L-Glutamate  (cytosol)
   Genes: WP_056843744.1

22. Gamma glutamyl spermidine synthase
   ATP + L-Glutamate + Spermidine → ADP + Gamma glutamyl spermidine + H+ + Phosphate  (cytosol)
   Genes: WP_056844717.1

23. Gamma glutamyl spermidine oxidase
   Gamma glutamyl spermidine + H2O + O2 → 1 3 Diaminopropane + Gamma-glutamyl-gamma-butyraldehyde + Hydrogen peroxide  (cytosol)
   Genes: WP_056842659.1 or WP_056842729.1 or WP_056844548.1 or WP_056844785.1

24. Gamma glutamyl gamma aminobutyric acid dehydrogenase
   Gamma-glutamyl-gamma-butyraldehyde + H2O + NAD+ ⇌ Gamma-glutamyl-gamma aminobutyric acid + 2 H+ + NADH  (cytosol)
   Genes: WP_056844788.1

Genes: WP_056844668.1, WP_056844753.1, WP_056844864.1, WP_056844661.1, WP_056842733.1, WP_049861377.1, WP_056844648.1, WP_056844653.1, WP_056844654.1, WP_056843744.1, WP_056844788.1, WP_056842659.1, WP_056842729.1, WP_056844548.1, WP_056844785.1, WP_043192283.1, WP_056844717.1, WP_177327936.1, WP_056842505.1, WP_056844660.1, WP_056844662.1, WP_049860137.1, WP_049860138.1, WP_056844716.1, WP_043191317.1, WP_049861776.1, WP_056844421.1, WP_056844422.1